# Teichoic acid biosynthesis - Alteromonas sp. B31-7
KEGG pathway altb00552
Organism: Alteromonas sp. B31-7 (Prokaryotes > Bacteria > other Gammaproteobacteria > Alteromonas)
Derived from the reference map by orthology, which does not show that the pathway is active here.
Only part of this genome's gene assignments is listed here.
Class: Metabolism > Glycan biosynthesis and metabolism

Reactions:
* di-trans,poly-cis-Undecaprenyl diphosphate => di-trans,poly-cis-Undecaprenyl phosphate. di-trans,poly-cis-Undecaprenyl diphosphate + H2O <=> di-trans,poly-cis-Undecaprenyl phosphate + Orthophosphate (R05627, EC 3.6.1.27). Catalysed by undecaprenyl-diphosphatase: IUA53_01060.
* UDP-N-acetyl-D-glucosamine + di-trans,poly-cis-Undecaprenyl phosphate => N-Acetyl-alpha-D-glucosaminyl-diphospho-ditrans,octacis-undecaprenol. UDP-N-acetyl-D-glucosamine + di-trans,poly-cis-Undecaprenyl phosphate <=> N-Acetyl-alpha-D-glucosaminyl-diphospho-ditrans,octacis-undecaprenol + UMP (R12859, EC 2.7.8.33). Catalysed by UDP-GlcNAc:undecaprenyl-phosphate/decaprenyl-phosphate GlcNAc-1-phosphate transferase: wecA (IUA53_15465).
